One subsystem of AGORA2 Streptococcus pneumoniae PNI0153, a genome-scale metabolic model of Streptococcus pneumoniae PNI0153, version 2.01: 4 reactions and 2 genes.

1. L-Glutamate 5-Semialdehyde Dehydratase (Spontaneous)
   L-Glutamate 5-semialdehyde → 1-Pyrroline-5-carboxylate + H2O + H+  (cytosol)

2. ornithine carbamoyltransferase, EC 2.1.3.3
   Carbamoyl phosphate + Ornithine ⇌ L-citrulline + H+ + phosphate  (cytosol)
   Genes: 1159094.3.760_21.peg

3. Ornithine Decarboxylase, EC 4.1.1.17
   H+ + Ornithine → CO2 + Putrescine  (cytosol)

4. Spermidine Synthase, EC 2.5.1.16
   S-Adenosylmethioninamine + Putrescine → 5-Methylthioadenosine + H+ + Spermidine  (cytosol)
   Genes: PNI0153_RS03525

Genes: 1159094.3.760_21.peg, PNI0153_RS03525

Subsystem: Urea cycle